Model Exported from COBRA Toolbox (emilpaulitz/PCM): Porphyrin metabolism
Organism: Arabidopsis thaliana
5 reactions and 10 genes.

reaction | equation | compartment | EC | gene rule | PMID
protoheme,NADPH---hemoprotein reductase:oxygen oxidoreductase (alpha-methene-oxidizing, hydroxylating) | 3 O2, oxygen + 5 H+, proton + 3 [Reduced NADPH---hemoprotein reductase] + Heme -> 3 H2O, water + 3 [Oxidized NADPH---hemoprotein reductase] + Fe2+ + CO + Biliverdin | chloroplast | 1.14.14.18 | HO4 [At1g58300] or HO3 [At1g69720] or TED4 [At2g26670] | -
(3Z)-phytochromobilin:ferredoxin oxidoreductase | 4 H+, proton + 2 Reduced ferredoxin + Biliverdin -> 2 Oxidized ferredoxin + (3Z)-Phytochromobilin | chloroplast | 1.3.7.4 | HY2 [At3g09150] | -
protoheme,reduced ferredoxin:oxygen oxidoreductase (alpha-methene-oxidizing, hydroxylating) | 3 O2, oxygen + 8 H+, proton + 6 Reduced ferredoxin + Heme -> 3 H2O, water + 6 Oxidized ferredoxin + Fe2+ + CO + Biliverdin | chloroplast | 1.14.15.20 | A0ABD1G529 or A0ABD1G539 or A0ABD1G567 | -
pheophorbide-a,ferredoxin:oxygen oxidoreductase (biladiene-forming) | O2, oxygen + 2 H+, proton + 2 Reduced ferredoxin + Pheophorbide a -> 2 Oxidized ferredoxin + Red chlorophyll catabolite | chloroplast | 1.14.15.17 | ACD1 [At3g44880] | -
coproporphyrinogen-III:S-adenosyl-L-methionine oxidoreductase(decarboxylating) | 2 S-Adenosylmethionine + Coproporphyrinogen_III -> 2 CO2, carbon dioxide + 2 L-Methionine + Protoporphyrinogen_IX + 2 5'-Deoxyadenosine | chloroplast | 1.3.98.3 | Potri.015G090400 or Potri.012G092900 | -

Genes: HO4, HO3, TED4, A0ABD1G529, A0ABD1G539, A0ABD1G567, ACD1, HY2, Potri.015G090400, Potri.012G092900